A KEGG organism pathway
Organism: Streptomyces sp. 71268 (Prokaryotes > Bacteria > Actinomycetota > Streptomyces)
Derived from the reference map by orthology, which does not show that the pathway is active here.
Only part of this genome's gene assignments is listed here.

[Genes]
- OYE22_05425: exodeoxyribonuclease III [K01142; EC 3.1.11.2]
- OYE22_11930: exodeoxyribonuclease III [K01142; EC 3.1.11.2]
- OYE22_26245: deoxyribonuclease IV [K01151; EC 3.1.21.2]
- OYE22_10360: DNA-3-methyladenine glycosylase I [K01246; EC 3.2.2.20]
- ligA (OYE22_08220): NAD-dependent DNA ligase LigA [K01972; EC 6.5.1.2]
- polA (OYE22_26840): DNA polymerase I [K02335; EC 2.7.7.7]
- OYE22_18375: A/G-specific adenine glycosylase [K03575; EC 3.2.2.31]
- ung (OYE22_01660): uracil-DNA glycosylase [K03648; EC 3.2.2.27]
- OYE22_31705: uracil-DNA glycosylase [K03648; EC 3.2.2.27]
- mug (OYE22_01435): G/U mismatch-specific DNA glycosylase [K03649; EC 3.2.2.28]
- OYE22_27595: DNA-3-methyladenine glycosylase [K03652; EC 3.2.2.21]
- OYE22_07260: DNA glycosylase [K05522; EC 3.2.2.-, 4.2.99.18]
- OYE22_23665: Fpg/Nei family DNA glycosylase [K05522; EC 3.2.2.-, 4.2.99.18]
- mutM (OYE22_07820): bifunctional DNA-formamidopyrimidine glycosylase/DNA-(apurinic or apyrimidinic site) lyase [K10563; EC 3.2.2.23, 4.2.99.18]
- nth (OYE22_17550): endonuclease III [K10773; EC 3.2.2.-, 4.2.99.18]
- OYE22_05330: helix-turn-helix domain-containing protein [K13529; EC 3.2.2.21]
- OYE22_32085: helix-turn-helix domain-containing protein [K13529; EC 3.2.2.21]
- OYE22_13535: UdgX family uracil-DNA binding protein [K21929; EC 3.2.2.27]

The pathway described above: Base excision repair - Streptomyces sp. 71268
KEGG pathway strz03410
Class: Genetic Information Processing > Replication and repair
